A KEGG organism pathway
Organism: Fusarium pseudograminearum (Eukaryotes > Fungi > Ascomycetes > Sordariomycetes)
Derived from the reference map by orthology, which does not show that the pathway is active here.

Reaction sequence 1
1. Nitrate => Nitrite. Nitrite + NAD+ + H2O <=> Nitrate + NADH + H+ (R00794, EC 1.7.1.1, 1.7.1.2). Catalysed by nitrate reductase (NAD(P)H): FPSE_09169. Alternatively: Nitrite + NADP+ + H2O <=> Nitrate + NADPH + H+ (R00796, EC 1.7.1.2, 1.7.1.3). Catalysed by nitrate reductase (NAD(P)H): FPSE_09169.
2. Nitrite => Ammonia. Ammonia + 3 NAD+ + 2 H2O <=> Nitrite + 3 NADH + 3 H+ (R00787, EC 1.7.1.4). Catalysed by nitrite reductase (NAD(P)H): FPSE_09019. Alternatively: Ammonia + 3 NADP+ + 2 H2O <=> Nitrite + 3 NADPH + 3 H+ (R00789, EC 1.7.1.4). Catalysed by nitrite reductase (NAD(P)H): FPSE_09019.

This pathway is Nitrogen cycle - Fusarium pseudograminearum.
KEGG pathway fpu01310
Class: Pathway map

Modules complete in this genome
Assimilatory nitrate reduction, nitrate => ammonia (M00531)
